# RNA degradation - Nocardioides sp. L-11A
KEGG pathway nocd03018
Organism: Nocardioides sp. L-11A (Prokaryotes > Bacteria > Actinomycetota > Nocardioides)
Derived from the reference map by orthology, which does not show that the pathway is active here.
Class: Genetic Information Processing > Folding, sorting and degradation

## Genes
  QJ852_04370: RNA degradosome polyphosphate kinase [K00937; EC 2.7.4.1]
  QJ852_16575: polyribonucleotide nucleotidyltransferase [K00962; EC 2.7.7.8]
  eno (QJ852_18975): (GenBank) phosphopyruvate hydratase [K01689; EC 4.2.1.11]
  rho (QJ852_17180): transcription termination factor Rho [K03628]
  QJ852_25420: DEAD/DEAH box helicase [K03654; EC 5.6.2.4]
  dnaK (QJ852_03725): molecular chaperone DnaK [K04043]
  groL (QJ852_07570): (GenBank) chaperonin GroEL [K04077; EC 5.6.1.7]
  groL (QJ852_20705): (GenBank) chaperonin GroEL [K04077; EC 5.6.1.7]
  QJ852_25595: DEAD/DEAH box helicase [K05592; EC 5.6.2.7]
  QJ852_08830: Rne/Rng family ribonuclease [K08300; EC 3.1.26.12]
